203.100 (emmamglass/Bacterial_Pathogens_GENRE_Database): Glucosinolate biosynthesis
Organism: Campylobacter rectus
6 reactions and 1 gene.
The model file names no subsystems; reactions are grouped by the subsystem or pathway that their identifiers have in BiGG, VMH, KEGG or MetaCyc, so a group may be only a fragment of its pathway.
Gene identifiers with a prefix, such as crx:CRECT_0206, appear to be sequence matches in KEGG and can belong to other species.

reaction | equation | compartment | EC | gene rule | PMID
2-(2'-methylthio)ethylmalate hydroxymutase | 2-(2'-Methylthio)ethylmalate <-> 3-(2'-Methylthio)ethylmalate | cytosol | 5.4.4.- | crx:CRECT_0206 | -
2-(3'-methylthio)heptylmalate hydroxymutase | 2-(7'-Methylthio)heptylmalate <-> 3-(7'-Methylthio)heptylmalate | cytosol | 5.4.4.- | crx:CRECT_0206 | -
2-(3'-methylthio)butylmalate hydroxymutase | 2-(4'-Methylthio)butylmalate <-> 3-(4'-Methylthio)butylmalate | cytosol | 5.4.4.- | crx:CRECT_0206 | -
2-(3'-methylthio)pentylmalate hydroxymutase | 2-(5'-Methylthio)pentylmalate <-> 3-(5'-Methylthio)pentylmalate | cytosol | 5.4.4.- | crx:CRECT_0206 | -
2-(3'-methylthio)hexylmalate hydroxymutase | 2-(6'-Methylthio)hexylmalate <-> 3-(6'-Methylthio)hexylmalate | cytosol | 5.4.4.- | crx:CRECT_0206 | -
2-(3'-methylthio)propylmalate hydroxymutase | 2-(3'-Methylthio)propylmalate <-> 3-(3'-Methylthio)propylmalate | cytosol | 5.4.4.- | crx:CRECT_0206 | -